One subsystem of Phenylobacterium-zucineum (paromita98/RECONSTRUCTION-OF-GENOME-SCALE-METABOLIC-MODEL), a genome-scale metabolic model of Phenylobacterium zucineum: 10 reactions and 6 genes.

reaction | equation | compartment | EC | gene rule | PMID
glutamate racemase | L-Glutamate ⇌ D-Glutamate | cytosol | 5.1.1.3 | - | -
UDP-N-acetylmuramoyl-L-alanine:D-glutamate ligase(ADP-forming) | ATP + D-Glutamate + UDP-N-acetylmuramoyl-L-alanine → H+ + ADP + Phosphate + UDP-N-acetylmuramoyl-L-alanyl-D-glutamate | cytosol | 6.3.2.9 | NC_011144_1_2638553_2637171 | -
UDP-N-acetylmuramoyl-L-alanyl-D-glutamate:L-lysine gamma-ligase (ADP-forming) | ATP + L-Lysine + UDP-N-acetylmuramoyl-L-alanyl-D-glutamate → H+ + ADP + Phosphate + UDP-N-acetylmuramoyl-L-alanyl-D-glutamyl-L-lysine | cytosol | 6.3.2.7 | - | -
UDP-N-acetylmuramoyl-L-alanyl-D-glutamyl-L-lysine:alanyl-D-alanine ligase (ADP-forming) | ATP + Ala-Ala + UDP-N-acetylmuramoyl-L-alanyl-D-glutamyl-L-lysine → H+ + ADP + Phosphate + UDP-N-acetylmuramoyl-L-alanyl-D-glutamyl-L-lysyl-D-alanyl-D-alanine | cytosol | 6.3.2.10 | NC_011144_1_2641066_2639741 | -
Phosphoenolpyruvate:UDP-N-acetyl-D-glucosamine 1-carboxyvinyl-transferase | Phosphoenolpyruvate + UDP-N-acetylglucosamine → Phosphate + UDP-N-acetylglucosamine enolpyruvate | cytosol | 2.5.1.7 | NC_011144_1_2486844_2485549 | -
UDP-N-acetylmuramate:NADP+ oxidoreductase | H+ + NADH + UDP-N-acetylglucosamine enolpyruvate → NAD + UDP-MurNAc | cytosol | 1.3.1.98, 1.1.1.158 | NC_011144_1_2633332_2632448 | -
UDP-N-acetylmuramate:L-alanine ligase (ADP-forming) | ATP + L-Alanine + UDP-MurNAc → H+ + ADP + Phosphate + UDP-N-acetylmuramoyl-L-alanine | cytosol | 6.3.2.8 | NC_011144_1_2634707_2633391 | -
UDP-N-acetylmuramate:NADP+ oxidoreductase | H+ + NADPH + UDP-N-acetylglucosamine enolpyruvate → NADP + UDP-MurNAc | cytosol | 1.3.1.98, 1.1.1.158 | NC_011144_1_2633332_2632448 | -
D-AlanineD-Alanine ligase (ADP-forming) | ATP + 2 D-Alanine → H+ + ADP + Phosphate + Ala-Ala | cytosol | 6.3.2.4 | NC_011144_1_2629006_2628119 | -
UDP-N-acetylmuramoyl-L-alanyl-D-glutamyl-meso-2,6-diaminoheptanedioate:D-alanyl-D-alanine ligase(ADP-forming) | ATP + Ala-Ala + UDP-N-acetylmuramoyl-L-alanyl-D-gamma-glutamyl-meso-2-6-diaminopimelate → H+ + ADP + Phosphate + UDP-N-acetylmuramoyl-L-alanyl-D-glutamyl-6-carboxy-L-lysyl-D-alanyl- D-alanine | cytosol | 6.3.2.10 | NC_011144_1_2641066_2639741 | -

Subsystem: UDP-N-acetylmuramoyl-pentapeptide biosynthesis II (lysine-containing)